A KEGG organism pathway
Organism: Nitrincola iocasae (Prokaryotes > Bacteria > other Gammaproteobacteria > Nitrincola)
Derived from the reference map by orthology, which does not show that the pathway is active here.

[Reaction sequence 1 (genes listed for only part of it)]
1. Sulfate => Adenylyl sulfate. ATP + Sulfate <=> Diphosphate + Adenylyl sulfate (R00529, EC 2.7.7.4). Catalysed by sulfate adenylyltransferase subunit 1: cysN (F5I99_10685); sulfate adenylyltransferase subunit 2: cysD (F5I99_10680).
2. Adenylyl sulfate => 3'-Phosphoadenylyl sulfate. Reaction R00509. No gene is listed for this step.
3. 3'-Phosphoadenylyl sulfate => Sulfite. Thioredoxin + 3'-Phosphoadenylyl sulfate <=> Thioredoxin disulfide + Sulfite + Adenosine 3',5'-bisphosphate (R02021, EC 1.8.4.8). Catalysed by phosphoadenosine phosphosulfate reductase: F5I99_10600.
4. Sulfite => Hydrogen sulfide. Hydrogen sulfide + 3 NADP+ + 3 H2O <=> Sulfite + 3 NADPH + 3 H+ (R00858, EC 1.8.1.2). Catalysed by sulfite reductase (NADPH) flavoprotein alpha-component: F5I99_08510, F5I99_09045; sulfite reductase (NADPH) hemoprotein beta-component: F5I99_10610.

[Further reactions]
* Thiosulfate => Tetrathionate. 2 Thiosulfate + 2 Ferricytochrome c <=> Tetrathionate + 2 Ferrocytochrome c (R00029, EC 1.8.2.2). Catalysed by thiosulfate dehydrogenase: F5I99_05475.

This pathway is Sulfur cycle - Nitrincola iocasae.
KEGG pathway nik01320
Class: Pathway map
